Purine synthesis in Prevotella stercorea DSM 18206
Subsystem of AGORA 1.03 Prevotella stercorea DSM 18206, a genome-scale metabolic model of Prevotella stercorea DSM 18206. It holds 11 reactions and 10 genes.

1. adenylsuccinate lyase (ADSL1r), EC 4.3.2.2
   N6-(1,2-Dicarboxyethyl)-AMP <=> AMP + Fumarate  (cytosol)
   Genes: g.23116.CDS.1254

2. adenylosuccinate lyase (ADSL2r), EC 4.3.2.2
   (S)-2-[5-Amino-1-(5-phospho-D-ribosyl)imidazole-4-carboxamido]succinate <=> 5-Amino-1-(5-Phospho-D-ribosyl)imidazole-4-carboxamide + Fumarate  (cytosol)
   Genes: g.23116.CDS.1254

3. Phosphoribosylaminoimidazolecarboxamide Formyltransferase (AICART), EC 2.1.2.3
   10-Formyltetrahydrofolate + 5-Amino-1-(5-Phospho-D-ribosyl)imidazole-4-carboxamide <=> 5-Formamido-1-(5-phospho-D-ribosyl)imidazole-4-carboxamide + 5,6,7,8-Tetrahydrofolate  (cytosol)
   Genes: g.23116.CDS.2083 and g.23116.CDS.2083

4. IMP Cyclohydrolase (IMPC), EC 2.1.2.3, 3.5.4.10
   H2O + IMP <=> 5-Formamido-1-(5-phospho-D-ribosyl)imidazole-4-carboxamide  (cytosol)
   Genes: g.23116.CDS.2083 and g.23116.CDS.2083

5. Glutamine Phosphoribosyldiphosphate Amidotransferase (GLUPRT), EC 2.4.2.14
   L-glutamine + H2O + 5-Phospho-alpha-D-ribose 1-diphosphate => L-glutamate(1-) + Diphosphate + 5-Phospho-beta-D-ribosylamine  (cytosol)
   Genes: g.23116.CDS.2233 or g.23116.CDS.1263

6. phosphoribosylglycinamide synthetase (PRAGS)
   ATP + Glycine + 5-Phospho-beta-D-ribosylamine => ADP + N1-(5-Phospho-D-ribosyl)glycinamide + H+ + phosphate  (cytosol)
   Genes: g.23116.CDS.1454

7. GAR transformylase-T (GART), EC 2.1.2, 2.1.2.-
   ATP + Formate + N1-(5-Phospho-D-ribosyl)glycinamide => ADP + N2-Formyl-N1-(5-phospho-D-ribosyl)glycinamide + H+ + phosphate  (cytosol)
   Genes: g.23116.CDS.569

8. Phosphoribosylformylglycinamidine Synthase (PRFGS), EC 6.3.5.3
   ATP + N2-Formyl-N1-(5-phospho-D-ribosyl)glycinamide + L-glutamine + H2O => ADP + 2-(Formamido)-N1-(5-phospho-D-ribosyl)acetamidine + L-glutamate(1-) + H+ + phosphate  (cytosol)
   Genes: unknown gene and g.23116.CDS.903 and g.23116.CDS.903

9. phosphoribosylaminoimidazole synthase (PRAIS), EC 6.3.3.1
   ATP + 2-(Formamido)-N1-(5-phospho-D-ribosyl)acetamidine => ADP + 5-amino-1-(5-phospho-D-ribosyl)imidazole + 2 H+ + phosphate  (cytosol)
   Genes: g.23116.CDS.1167

10. Phosphoribosylaminoimidazole carboxylase (AIRC4)
   5-amino-1-(5-phospho-D-ribosyl)imidazole + ATP + Bicarbonate => 5-amino-1-(5-phospho-D-ribosyl)imidazole-4-carboxylate + ADP + H+ + phosphate  (cytosol)
   Genes: g.23116.CDS.407 and unknown gene

11. phosphoribosylaminoimidazolesuccinocarboxamide synthase (PRASCSi), EC 6.3.2.6
   5-amino-1-(5-phospho-D-ribosyl)imidazole-4-carboxylate + L-aspartate(1-) + ATP => (S)-2-[5-Amino-1-(5-phospho-D-ribosyl)imidazole-4-carboxamido]succinate + ADP + H+ + phosphate  (cytosol)
   Genes: g.23116.CDS.1620

Genes: g.23116.CDS.1254, g.23116.CDS.2083, g.23116.CDS.407, g.23116.CDS.569, g.23116.CDS.2233, g.23116.CDS.1263, g.23116.CDS.1454, g.23116.CDS.1167, g.23116.CDS.1620, g.23116.CDS.903